Leukotriene metabolism in an organism or community that the file does not name
Subsystem of HepG2_ecModel_batch_MEM (SysBioChalmers/EnzymeConstrained_humanModels), a genome-scale metabolic model of an organism or community that the file does not name. It holds 5 reactions.
The model file names no subsystems; reactions are grouped by the subsystem or pathway that their identifiers have in BiGG, VMH, KEGG or MetaCyc, so a group may be only a fragment of its pathway.

- H+ + leukotriene E4 + NADPH + O2 => 20-hydroxy-LTE4 + H2O + NADP+ in the peroxisome. HMR_1287 (EC 1.14.13.34), no gene assigned.
- 5-oxo-(6E)-12-epi-LTB4 => 5-oxo-12-HETE in the cytosol. HMR_1186, no gene assigned.
- 5-oxo-12-HETE => 5-oxo-(6E)-12-epi-LTB4 in the cytosol. (reversible), no gene assigned.
- 10,11-dihydro-20-trihydroxy-LTB4 => 20-COOH-10,11-dihydro-LTB4 + H2O in the cytosol. HMR_1241, no gene assigned.
- 20-COOH-10,11-dihydro-LTB4 + H2O => 10,11-dihydro-20-trihydroxy-LTB4 in the cytosol. (reversible), no gene assigned.